tetrapyrrole biosynthesis II (from glycine) in an organism or community that the file does not name
Subsystem of MJR8396C (wtscott31/megasphaera-mjr8396c-gem), a genome-scale metabolic model of an organism or community that the file does not name. It holds 3 reactions and 3 genes.

- 2 5-Aminolevulinate => 2 H2O + H+ + Porphobilinogen in the cytosol. 5-aminolevulinate hydro-lyase (adding 5-aminolevulinate and cyclizing; porphobilinogen-forming) (EC 4.2.1.24), encoded by KQ958176_1_28. KEGG R00036; MetaNetX MNXR103095.
- H2O + 4 Porphobilinogen => 4 NH3 + Hydroxymethylbilane in the cytosol. porphobilinogen:(4-[2-carboxyethyl]-3-[carboxymethyl]pyrrol-2-yl)methyltransferase (hydrolysing) (EC 2.5.1.61), encoded by KQ958176_1_30. KEGG R00084; MetaNetX MNXR100658.
- Hydroxymethylbilane <=> H2O + UroporphyrinogenIII in the cytosol. Hydroxymethylbilane hydro-lyase(cyclizing) (EC 4.2.1.75), encoded by KQ958176_1_29. KEGG R03165; MetaNetX MNXR105139.

Genes: KQ958176_1_28, KQ958176_1_30, KQ958176_1_29